Path2Models BMID000000140502: Caprolactam degradation
Organism: Streptococcus thermophilus (strain ATCC BAA-491 / LMD-9)
1 reaction.
The model assigns no subsystems; reactions are grouped by the KEGG pathway of their KEGG reaction, so a group may be only a fragment of its pathway. Arrows are two-way because the pipeline did not curate directions.

reaction | equation | compartment | EC | gene rule | PMID
(S)-3-hydroxyacyl-CoA:NAD+ oxidoreductase | H(+) + NADH(2-) + 3-oxoadipyl-CoA(5-) <=> 3-hydroxyadipyl-CoA + NAD(+) | intracellular | 1.1.1.157, 1.1.1.35 | - | -